Ribosome biogenesis in eukaryotes - Acidithiobacillus caldus SM-1
KEGG pathway acu03008
Organism: Acidithiobacillus caldus SM-1 (Prokaryotes > Bacteria > other Pseudomonadota > Acidithiobacillus)
Genes are placed on KEGG's reference pathway by orthology. The organism may not use every step.
Class: Genetic Information Processing > Translation

[Genes]
Atc_2299: Ribonuclease III [K03685; EC 3.1.26.3]
Atc_0673: oligoribonuclease [K13288; EC 3.1.-.-]
